# Arabinogalactan biosynthesis - Mycobacterium - Mycobacterium tuberculosis CCDC5079
KEGG pathway mte00572
Organism: Mycobacterium tuberculosis CCDC5079 (Prokaryotes > Bacteria > Actinomycetota > Mycobacterium)
Genes are placed on KEGG's reference pathway by orthology. The organism may not use every step.
Class: Metabolism > Glycan biosynthesis and metabolism

Just like lipoarabinomannan (map00571), arabinogalactan (AG) is a major heteropolysaccharide found on the mycobacterium cell wall. AG consists of a linear galactan chain of galactofuranosyl (Galf) residues covalently connected to peptidoglycan (PG), with branches of three similar arabinan chains comprising arabinofuranosyl (Araf) residues. The non-reducing ends of arabinans are often covalently attached to the long fatty acids of mycolic acids. Thus, the covalently linked network of PG and mycolylated AG, termed the mycolyl-arabinogalactan-peptidoglycan (mAGP) complex, forms an exceptionally robust cell wall and provides a permeability barrier to antibiotics.

Galactofuranan biosynthesis, decaprenyl phosphate + UDP-GlcNAc (+ dTDP-Rha/UDP-Galf) => GL-5 (module M00888, complete in this genome)
Step 1: Decaprenol phosphate + UDP-N-acetyl-D-glucosamine => GlcNAc-pyrophosphoryldecaprenol. UDP-N-acetyl-D-glucosamine + Decaprenol phosphate <=> UMP + GlcNAc-pyrophosphoryldecaprenol (R12075, EC 2.7.8.35). Catalysed by UDP-GlcNAc:undecaprenyl-phosphate/decaprenyl-phosphate GlcNAc-1-phosphate transferase: CCDC5079_1204.
Step 2: GlcNAc-pyrophosphoryldecaprenol + dTDP-L-rhamnose => Rhamnosyl-N-acetyl-glucosaminyl-decaprenyl diphosphate. dTDP-L-rhamnose + GlcNAc-pyrophosphoryldecaprenol <=> dTDP + Rhamnosyl-N-acetyl-glucosaminyl-decaprenyl diphosphate (R12077, EC 2.4.1.289). Catalysed by N-acetylglucosaminyl-diphospho-decaprenol L-rhamnosyltransferase: CCDC5079_3013.
Step 3: Rhamnosyl-N-acetyl-glucosaminyl-decaprenyl diphosphate + UDP-alpha-D-galactofuranose => Glycolipid 3. UDP-alpha-D-galactofuranose + Rhamnosyl-N-acetyl-glucosaminyl-decaprenyl diphosphate <=> UDP + Glycolipid 3 (R12078, EC 2.4.1.287). Catalysed by rhamnopyranosyl-N-acetylglucosaminyl-diphospho-decaprenol beta-1,3/1,4-galactofuranosyltransferase: CCDC5079_3510.
Step 4: Glycolipid 3 => Glycolipid 4. UDP-alpha-D-galactofuranose + Glycolipid 3 <=> UDP + Glycolipid 4 (R12079, EC 2.4.1.287). Catalysed by rhamnopyranosyl-N-acetylglucosaminyl-diphospho-decaprenol beta-1,3/1,4-galactofuranosyltransferase: CCDC5079_3510.
Step 5: Glycolipid 4 => Glycolipid 5. UDP-alpha-D-galactofuranose + Glycolipid 4 <=> UDP + Glycolipid 5 (R12080, EC 2.4.1.288). Catalysed by galactofuranosylgalactofuranosylrhamnosyl-N-acetylglucosaminyl-diphospho-decaprenol beta-1,5/1,6-galactofuranosyltransferase: CCDC5079_3538.

Further reactions
  AGP + Trehalose monomycolate => mAGP. Trehalose monomycolate + AGP <=> alpha,alpha-Trehalose + mAGP (R13278, EC 2.3.1.-). Catalysed by diacylglycerol O-acyltransferase / trehalose O-mycolyltransferase / mycolyltransferase Ag85: CCDC5079_0115, CCDC5079_3534, CCDC5079_1742.

Other genes on the map
  CCDC5079_3521: transmembrane protein [K13686; EC 2.4.2.46]
  CCDC5079_3535: transmembrane protein [K13687; EC 2.4.2.-]
  CCDC5079_2456: integral membrane protein [K16647; EC 2.4.2.47]
  CCDC5079_3523: integral membrane indolylacetylinositol arabinosyltransferase EMBA (arabinosylindolylacetylinositol synthase) [K11385; EC 2.4.2.-]
  CCDC5079_3524: membrane indolylacetylinositol arabinosyltransferase embB [K11386; EC 2.4.2.-]
  CCDC5079_0221: transmembrane protein [K16648; EC 2.4.2.-]
  CCDC5079_3507: transmembrane protein alanine and leucine rich [K22902]

Modules complete in this genome
  Galactofuranan biosynthesis, decaprenyl phosphate + UDP-GlcNAc (+ dTDP-Rha/UDP-Galf) => GL-5 (M00888)
